Cysteine and methionine metabolism in Megasphaera sp. UBA1696 (metagenomic species pangenome msp_1365)
Subsystem of Gut microbiome atlas model msp_1365, a genome-scale metabolic model of Megasphaera sp. UBA1696 (metagenomic species pangenome msp_1365). It holds 28 reactions.
The model file names no subsystems; reactions are grouped by the subsystem or pathway that their identifiers have in BiGG, VMH, KEGG or MetaCyc, so a group may be only a fragment of its pathway.

1. serine O-acetyltransferase (rxn00423), EC 2.3.1.30
   Acetyl-CoA + L-Serine → CoA + O-Acetyl-L-serine  (cytosol)

2. O3-Acetyl-L-serine acetate-lyase (adding hydrogen sulfide) (rxn00649), EC 2.5.1.47, 2.5.1.65, 4.2.99.8
   H2S + O-Acetyl-L-serine → Acetate + H+ + L-Cysteine  (cytosol)

3. O-Acetyl-L-homoserine succinate-lyase (adding cysteine) (rxn02302), EC 2.5.1.49, 4.2.99.9
   L-Cysteine + O-Acetyl-L-homoserine ⇌ Acetate + Cystathionine  (cytosol)

4. L-Cysteine L-homocysteine-lyase (deaminating) (rxn00566), EC 4.1.99.1, 4.4.1.1, 4.4.1.8
   H2O + L-Cysteine → NH3 + Pyruvate + H2S  (cytosol)

5. L-Cystine Lysteine-lyase (deaminating) (rxn01735), EC 4.4.1.1, 4.4.1.8
   H2O + L-Cystine ⇌ NH3 + Pyruvate + Thiocysteine  (cytosol)

6. O-Acetyl-L-homoserine acetate-lyase (adding methanethiol) (rxn00952), EC 2.5.1.49, 4.2.99.8, 4.2.99.10
   H2S + O-Acetyl-L-homoserine → Acetate + H+ + Homocysteine  (cytosol)

7. S-Adenosyl-L-homocysteine hydrolase (rxn00141), EC 3.3.1.1
   Adenosine + Homocysteine → H2O + S-Adenosyl-homocysteine  (cytosol)

8. S-Adenosyl-L-homocysteine homocysteinylribohydrolase (rxn00143), EC 3.2.2.9
   H2O + S-Adenosyl-homocysteine ⇌ Adenine + S-Ribosylhomocysteine  (cytosol)

9. Methylthioadenosine methylthioribohydrolase (rxn01021), EC 3.2.2.16, 3.2.2.9
   H2O + 5-Methylthioadenosine ⇌ Adenine + 5-Methylthio-D-ribose  (cytosol)

10. 5'-Methylthioadenosine:orthophosphate (rxn01022), EC 2.4.2.28
   Phosphate + H+ + 5-Methylthioadenosine ⇌ Adenine + methylthioribose-1-phosphate  (cytosol)

11. 5-Methylthio-5-deoxy-D-ribose-1-phosphate ketol-isomerase (rxn03057), EC 5.3.1.23
   methylthioribose-1-phosphate ⇌ methylthioribulose-1-phosphate  (cytosol)

12. S-Methyl-5-thio-D-ribulose-1-phosphate hydro-lyase (rxn05104), EC 4.2.1.109
   methylthioribulose-1-phosphate → H2O + 2,3-diketo5-methylthio-1-phosphopentane  (cytosol)

13. L-Cysteine:2-oxoglutarate aminotransferase (rxn00647), EC 2.6.1.3, 2.6.1.1
   2-Oxoglutarate + L-Cysteine ⇌ L-Glutamate + Mercaptopyruvate  (cytosol)

14. L-Cysteate:2-oxoglutarate aminotransferase (rxn01757), EC 2.6.1.1
   2-Oxoglutarate + L-Cysteate ⇌ L-Glutamate + 3-Sulfopyruvate  (cytosol)

15. 3-Sulfino-L-alanine:2-oxoglutarate aminotransferase (rxn01906), EC 2.6.1.1
   L-Glutamate + 3-Sulfinopyruvate → 2-Oxoglutarate + 3-Sulfinoalanine  (cytosol)

16. 2-keto-4-methylthiobutyrate transamination (rxn05108), EC 2.6.1.5, 2.6.1.57
   L-Glutamate + 4-methylthio 2-oxobutyrate ⇌ 2-Oxoglutarate + L-Methionine  (cytosol)

17. ATP:L-methione S-adenosyltransferase (rxn00126), EC 2.5.1.6
   H2O + ATP + L-Methionine ⇌ Phosphate + PPi + S-Adenosyl-L-methionine  (cytosol)

18. S-Adenosyl-L-methionine carboxy-lyase (rxn00127), EC 4.1.1.50
   S-Adenosyl-L-methionine + H+ → CO2 + S-Adenosylmethioninamine  (cytosol)

19. S-Adenosylmethioninamine:putrescine 3-aminopropyltransferase (rxn01406), EC 2.5.1.16
   Putrescine + S-Adenosylmethioninamine → H+ + 5-Methylthioadenosine + Spermidine  (cytosol)

20. S-Adenosylmethioninamine:putrescine 3-aminopropyltransferase (rxn02061), EC 2.5.1.16, 2.5.1.22
   Spermidine + S-Adenosylmethioninamine → H+ + 5-Methylthioadenosine + Spermine  (cytosol)

21. L-Methionine methanethiol-lyase (deaminating) (rxn00456), EC 4.4.1.11
   H2O + L-Methionine ⇌ NH3 + 2-Oxobutyrate + MTTL  (cytosol)

22. 3-Mercaptolactate:NAD+ oxidoreductase (rxn02228), EC 1.1.1.27
   NADH + H+ + Mercaptopyruvate → NAD + 3-Mercaptolactate  (cytosol)

23. L-Serine hydro-lyase (deaminating) (rxn00426), EC 4.3.1.17
   L-Serine ⇌ H2O + Dehydroalanine  (cytosol)

24. Acetyl-CoA:L-homoserine O-acetyltransferase (rxn01303), EC 2.3.1.31
   Acetyl-CoA + L-Homoserine → CoA + O-Acetyl-L-homoserine  (cytosol)

25. O-Acetyl-L-homoserine acetate-lyase (adding methanethiol) (rxn06078), EC 2.5.1.49
   H2S2O3 + O-Acetyl-L-homoserine + trdrd → Acetate + Sulfite + Homocysteine + trdox  (cytosol)

26. Succinyl-CoA:L-homoserine O-succinyltransferase (rxn01304), EC 2.3.1.46
   Succinyl-CoA + L-Homoserine → CoA + O-Succinyl-L-homoserine  (cytosol)

27. D-Cysteine sulfide-lyase (deaminating) (rxn01365), EC 4.4.1.15
   H2O + D-Cysteine → NH3 + Pyruvate + H2S  (cytosol)

28. L-cysteate bisulfite-lyase (deaminating) (rxn07450), EC 4.4.1.25
   H2O + L-Cysteate → NH3 + Pyruvate + Sulfite  (cytosol)